One subsystem of BPE_RA3 (Devlin-Moyer/macaw), a genome-scale metabolic model of an organism or community that the file does not name: 20 reactions and 64 genes.

1. L-Phenylalanine:2-oxoglutarate aminotransferase, EC 2.6.1.1, 2.6.1.5, 2.6.1.9, 2.6.1.57
   2-Oxoglutarate + L-Phenylalanine <-> L-Glutamate + Phenylpyruvate  (system)
   Genes: BP1185 or BP1062 or BP1795 or BP2858 or BP2194 or BP3769

2. Phenylpyruvate:oxygen oxidoreductase (hydroxylating,decarboxylating), EC 1.13.11.27
   Oxygen + Phenylpyruvate <-> CO2 + 2-Hydroxyphenylacetate  (system)
   Genes: BP3040

3. D-Phenylalanine:2-oxoglutarate aminotransferase, EC 2.6.1.21
   2-Oxoglutarate + D-Phenylalanine <-> Phenylpyruvate + D-Glutamate  (system)
   Genes: BP0103 or BP0769

4. D-phenylalanine:quinone oxidoreductase (deaminating), EC 1.4.5.1
   H2O + D-Phenylalanine + Quinone -> Ammonia + Phenylpyruvate + Hydroquinone (C15603)  (system)
   Genes: BP1818 or BP3009 or BP2210

5. N-Benzoylglycine amidohydrolase, EC 3.5.1.32
   H2O + Hippurate -> Glycine + Benzoate  (system)
   Genes: BP3857 or BP2810 or BP3036

6. 2-phenylacetamide amidohydrolase, EC 3.5.1.4
   H2O + 2-Phenylacetamide <-> Ammonia + Phenylacetic acid  (system)
   Genes: BP0487 or BP1827 or BP0130 or BP2039 or BP3713 or BP0722 or BP2875

7. Phenylacetaldehyde:NAD+ oxidoreductase, EC 1.2.1.5, 1.2.1.39
   H2O + NAD+ + Phenylacetaldehyde <-> NADH + H+ + Phenylacetic acid  (system)
   Genes: BP2157 or BP0465 or BP0360 or BP0207 or BP0919

8. Phenylacetate:CoA ligase, EC 6.2.1.30
   ATP + CoA + Phenylacetic acid <-> Diphosphate + AMP + Phenylacetyl-CoA  (system)
   Genes: BP2675 or BP3189 or BP2098

9. phenylacetyl-CoA:oxygen oxidoreductase (1,2-epoxidizing), EC 1.14.13.149
   NADPH + Oxygen + H+ + Phenylacetyl-CoA <-> H2O + NADP+ + 2-(1,2-Epoxy-1,2-dihydrophenyl)acetyl-CoA  (system)
   Genes: BP2684 or BP2682 or BP2681

10. 2-(1,2-epoxy-1,2-dihydrophenyl)acetyl-CoA isomerase, EC 5.3.3.18
   2-(1,2-Epoxy-1,2-dihydrophenyl)acetyl-CoA <-> 2-Oxepin-2(3H)-ylideneacetyl-CoA  (system)
   Genes: BP0627 or BP0635 or BP2677 or BP0029 or BP1782 or BP2093 or BP3844 or BP0662 or BP0417 or BP1808 or BP3305 or BP0309 or BP2063

11. R09840, EC 3.1.2.-
   H2O + Phenylacetyl-CoA -> CoA + Phenylacetic acid  (system)
   Genes: BP2676

12. Phenethylamine:oxygen oxidoreductase (deaminating), EC 1.4.3.4, 1.4.3.21
   H2O + Oxygen + Phenethylamine <-> Ammonia + Hydrogen peroxide + Phenylacetaldehyde  (system)
   Genes: BP2602

13. 3-phenylpropanoate,NADH:oxygen oxidoreductase (2,3-hydroxylating), EC 1.14.12.19
   NADH + Oxygen + H+ + Phenylpropanoate <-> NAD+ + cis-3-(Carboxy-ethyl)-3,5-cyclo-hexadiene-1,2-diol  (system)
   Genes: BP0585

14. trans-cinnamate,NADH:oxygen oxidoreductase (2,3-hydroxylating), EC 1.14.12.19
   NADH + Oxygen + H+ + trans-Cinnamate <-> NAD+ + cis-3-(3-Carboxyethenyl)-3,5-cyclohexadiene-1,2-diol  (system)
   Genes: BP0585

15. 3-(3-hydroxyphenyl)propanoate,NADH:oxygen oxidoreductase (2-hydroxylating), EC 1.14.13.127
   NADH + Oxygen + H+ + 3-(3-Hydroxyphenyl)propanoic acid <-> H2O + NAD+ + 3-(2,3-Dihydroxyphenyl)propanoate  (system)
   Genes: BP3131

16. (2E)-3-(3-hydroxyphenyl)prop-2-enoate,NADH:oxygen oxidoreductase (2-hydroxylating), EC 1.14.13.127
   NADH + Oxygen + H+ + trans-3-Hydroxycinnamate <-> H2O + NAD+ + trans-2,3-Dihydroxycinnamate  (system)
   Genes: BP3131

17. 2,3-didehydroadipoyl-CoA:acetyl-CoA C-didehydroadipoyltransferase (double bond migration), EC 2.3.1.223
   CoA + 3-Oxo-5,6-dehydrosuberyl-CoA <-> Acetyl-CoA + 5-Carboxy-2-pentenoyl-CoA  (system)
   Genes: BP2759 or BP0627 or BP0635 or BP2677 or BP0029 or BP1782 or BP2093 or BP3844 or BP0662 or BP0417 or BP1808 or BP3305 or BP0309 or BP2063

18. succinyl-CoA:acetyl-CoA C-acyltransferase;, EC 2.3.1.16, 2.3.1.174
   Acetyl-CoA + Succinyl-CoA <-> CoA + 3-Oxoadipyl-CoA  (system)
   Genes: BP2059 or BP2759 or BP0668 or BP2099 or BP2557

19. (S)-3-hydroxyacyl-CoA:NAD+ oxidoreductase, EC 1.1.1.35, 1.1.1.157
   NAD+ + (3S)-3-Hydroxyadipyl-CoA <-> NADH + H+ + 3-Oxoadipyl-CoA  (system)
   Genes: BP0217

20. (3S)-3-hydroxyacyl-CoA hydro-lyase, EC 4.2.1.17
   H2O + 5-Carboxy-2-pentenoyl-CoA <-> (3S)-3-Hydroxyadipyl-CoA  (system)
   Genes: BP0627 or BP3277 or BP0635 or BP3706 or BP0029 or BP1782 or BP2093 or BP3844 or BP0662 or BP0417 or BP0145 or BP3305 or BP1446 or BP0309 or BP3304 or BP2063 or BP3848 or BP0534 or BP2550

Genes: BP1185, BP1062, BP1795, BP2858, BP2194, BP3769, BP2059, BP2759, BP0668, BP2099, BP2557, BP3040, BP1818, BP3009, BP2210, BP3857, BP2810, BP3036, BP0103, BP0769, BP2157, BP0465, BP0360, BP0207, BP0919, BP2675, BP3189, BP2098, BP0487, BP1827, BP0130, BP2039, BP3713, BP0722, BP2875, BP2602, BP0585, BP3131, BP0217, BP0627, BP3277, BP0635, BP3706, BP0029, BP1782, BP2093, BP3844, BP0662, BP0417, BP0145, BP3305, BP1446, BP0309, BP3304, BP2063, BP3848, BP0534, BP2550, BP2677, BP1808, BP2684, BP2682, BP2681, BP2676

Subsystem: Phenylalanine metabolism